Model Exported from COBRA Toolbox (hongzhonglu/yeast_GEM_multi_omics_analysis): Phenylalanine metabolism
Organism: Saccharomyces cerevisiae S288C
6 reactions and 9 genes.

1. aldehyde dehydrogenase (2-phenylethanol, NAD) (r_0169)
   H+ + NADH + phenylacetaldehyde -> 2-phenylethanol + NAD  (cytoplasm)
   Genes: ADH5 or SFA1 or ADH1

2. aldehyde dehydrogenase (2-phenylethanol, NADP) (r_0171)
   H+ + NADPH + phenylacetaldehyde -> 2-phenylethanol + NADP(+)  (cytoplasm)
   Genes: ADH7 or ADH6

3. aldehyde dehydrogenase (phenylacetaldehyde, NAD) (r_0185)
   H2O + NAD + phenylacetaldehyde -> 2 H+ + NADH + phenylacetic acid  (cytoplasm)
   Genes: ALD3 or ALD2

4. R06790 (r_4568)
   H+ + phenylacetic acid -> 4-hydroxyphenyl acetate  (cytoplasm)
   Note: metabolites observed in metabolomics data (PR #156) | MetaNetX ID curated (PR #220)

5. D-amino-acid N-acetyltransferase HPA3 (DNT) (EC 2.3.1.36) (EC 2.3.1.48) (Histone and other protein acetyltransferase 3) (r_4340)
   acetyl-CoA + [protein]-L-lysine <-> CoA + H+ + [protein]-N(6)-acetyl-L-lysine  (cytoplasm)
   Genes: HPA3
   Note: added after new annotation (PR #142)

6. D-phenylalanine N-acetyltransferase (r_4751)
   acetyl-CoA + D-phenylalanine -> CoA + N-acetyl-D-phenylalanine  (cytoplasm)
   Genes: HPA3 or HPA2
   Note: New rxns from databases curation (PR #304)

Genes: ADH5, SFA1, ADH1, ADH7, ADH6, ALD3, ALD2, HPA3, HPA2